D-Glutamine and D-glutamate metabolism in Klebsiella aerogenes
Subsystem of Klebsiella_aerogenes_MODEL (pavan-kumar-s/community_modelling), a genome-scale metabolic model of Klebsiella aerogenes. It holds 3 reactions and 3 genes.
The model file names no subsystems; reactions are grouped by the subsystem or pathway that their identifiers have in BiGG, VMH, KEGG or MetaCyc, so a group may be only a fragment of its pathway.

reaction | equation | compartment | EC | gene rule | PMID
UDP-N-acetylmuramate:L-alanine ligase (ADP-forming) | ATP + L-Alanine + UDP-MurNAc => ADP + Phosphate + H+ + UDP-N-acetylmuramoyl-L-alanine | cytosol | 6.3.2.8 | Klebsiella_aerogenes.CDS.3018 | -
UDP-N-acetylmuramoyl-L-alanine:D-glutamate ligase(ADP-forming) | ATP + D-Glutamate + UDP-N-acetylmuramoyl-L-alanine => ADP + Phosphate + H+ + UDP-N-acetylmuramoyl-L-alanyl-D-glutamate | cytosol | 6.3.2.9 | Klebsiella_aerogenes.CDS.3015 | -
glutamate racemase | L-Glutamate <=> D-Glutamate | cytosol | 5.1.1.3 | Klebsiella_aerogenes.CDS.4712 | -